Clostridium_acetobutylicum_ATCC_824_SEED_model (yw595/SEED): Beta-Glucoside Metabolism
Organism: Clostridium acetobutylicum ATCC 824
3 reactions and 6 genes.

1. Salicin 6-phosphate glucohydrolase (rxn03482), EC 3.2.1.86
   H2O + Salicin-6P ⇌ beta-D-Glucose 6-phosphate + Saligenin  (cytosol)
   Genes: (peg.10) or (peg.1247) or (peg.1562) or (peg.1565) or (peg.908)

2. Arbutin 6-phosphate glucohydrolase (rxn03481), EC 3.2.1.86
   H2O + Arbutin-6P ⇌ Quinol + beta-D-Glucose 6-phosphate  (cytosol)
   Genes: (peg.10) or (peg.1247) or (peg.1562) or (peg.1565) or (peg.908)

3. beta-D-Glucoside glucohydrolase (rxn00020), EC 3.2.1.21
   H2O + CELB ⇌ 2 beta-D-Glucose  (cytosol)
   Genes: (peg.10) or (peg.1247) or (peg.554)

Genes: peg.10, peg.1247, peg.1562, peg.1565, peg.908, peg.554